terpenoid backbone biosynthesis, in an organism or community that the file does not name
Subsystem of ArabidopsisCoreModel (emilpaulitz/PCM), a genome-scale metabolic model of an organism or community that the file does not name. It holds 4 reactions and 21 genes.

1. geranylgeranyl reductase, EC 1.3.1.83
   3 H+ + 3 NADPH + Geranylgeranyl_diphosphate -> 3 NADP+ + [PR010401] Phytyl_diphosphate  (chloroplast)
   Genes: NW_015909533.1_prot_XP_016459713.1_53213 or NW_015792667.1_prot_XP_016513490.1_2527 or NW_015792667.1_prot_XP_016513496.1_2526 or NW_015792667.1_prot_XP_016513506.1_2528 or LOC107783257 or LOC107830453

2. geranylgeranyl-diphosphate:isopentenyl-diphosphate transtransferase, EC 2.5.1.81
   3 H+ + [PR0101] Isopentenyl_diphosphate + Geranylgeranyl_diphosphate -> Diphosphate, Pyrophosphate + all-trans-Pentaprenyl diphosphate  (chloroplast)
   Genes: A0A0U3BRC5
   Note: Imported from aragem model, gpr from Uniprot

3. dimethylallyl-diphosphate diphosphate-lyase (isoprene-forming), EC 4.2.3.27
   Dimethylallyl_diphosphate -> Diphosphate, Pyrophosphate + Isoprene  (chloroplast)
   Genes: Q50L36
   Note: Evidence and GPR from Uniprot or BRENDA

4. geranylgeranyl-diphosphate:isopentenyl-diphosphate transferase (adding 2 isopentenyl units), EC 2.5.1.82
   3 H+ + 2 [PR0101] Isopentenyl_diphosphate + Geranylgeranyl_diphosphate -> 2 Diphosphate, Pyrophosphate + all-trans-Hexaprenyl diphosphate  (chloroplast)
   Genes: GRMZM2G112728_T01.CDS or GRMZM2G112728_T02.CDS or GRMZM2G112728_T03.CDS or GRMZM2G112728_T04.CDS or GRMZM2G112728_T05.CDS or GRMZM2G112728_T06.CDS or GRMZM2G115077_T01.CDS or GRMZM2G163809_T01.CDS or GRMZM2G163809_T02.CDS or GRMZM2G163809_T03.CDS or GRMZM2G163809_T04.CDS or GRMZM2G163809_T05.CDS or GRMZM2G163809_T06.CDS
   Note: Evidence and GPR from Uniprot or BRENDA

Genes: NW_015909533.1_prot_XP_016459713.1_53213, NW_015792667.1_prot_XP_016513490.1_2527, NW_015792667.1_prot_XP_016513496.1_2526, NW_015792667.1_prot_XP_016513506.1_2528, LOC107783257, LOC107830453, A0A0U3BRC5, Q50L36, GRMZM2G112728_T01.CDS, GRMZM2G112728_T02.CDS, GRMZM2G112728_T03.CDS, GRMZM2G112728_T04.CDS, GRMZM2G112728_T05.CDS, GRMZM2G112728_T06.CDS, GRMZM2G115077_T01.CDS, GRMZM2G163809_T01.CDS, GRMZM2G163809_T02.CDS, GRMZM2G163809_T03.CDS, GRMZM2G163809_T04.CDS, GRMZM2G163809_T05.CDS, GRMZM2G163809_T06.CDS